A KEGG organism pathway
Organism: Streptococcus pyogenes Manfredo (serotype M5) (Prokaryotes > Bacteria > Bacilli > Streptococcus)
Derived from the reference map by orthology, which does not show that the pathway is active here.

## Genes
rgpG (SpyM50219): putative glycosyl transferase [K02851; EC 2.7.8.33, 2.7.8.35]

This pathway is O-Antigen repeat unit biosynthesis - Streptococcus pyogenes Manfredo (serotype M5).
KEGG pathway spf00542
Class: Metabolism > Glycan biosynthesis and metabolism

O-antigen is a repetitive glycan polymer synthesized as the most variable part in the lipopolysaccharide (LPS) biosynthesis (map00541). Structural diversity of O-antigen repeat units results from genetic diversity as summarized here for completely sequenced Escherichia coli genomes, many of which are for pathogenic strains.
